Thermotoga maritima MSB8 (gregmedlock/community_modeling): Peptidoglycan Biosynthesis
Organism: Thermotoga maritima MSB8
12 reactions and 10 genes.

1. D-alanine-D-alanine ligase (reversible) (ALAALAr), EC 6.3.2.4
   2 D-Alanine + ATP <-> ADP + D-Alanyl-D-alanine + H+ + Phosphate  (cytosol)
   Genes: TM0259

2. UDP-N-acetylmuramoyl-L-alanyl-D-glutamyl-L-lysyl-D-alanyl-D-alanine synthetase (gamma-glutamate) (UGLDDS2), EC 6.3.2.10
   D-Alanyl-D-alanine + ATP + UDP-N-acetylmuramoyl-L-alanyl-gamma-D-glutamyl-L-lysine -> ADP + Phosphate + UDP-N-acetylmuramoyl-L-alanyl-gamma-D-glutamyl-L-lysyl-D-alanyl-D-alanine  (cytosol)
   Genes: TM0236

3. Phospho-N-acetylmuramoyl-pentapeptide-transferase (gamma-glutamate) (PAPPT2), EC 2.7.8.13
   UDP-N-acetylmuramoyl-L-alanyl-gamma-D-glutamyl-L-lysyl-D-alanyl-D-alanine + Undecaprenyl phosphate -> Undecaprenyl-diphospho-N-acetylmuramoyl-L-alanyl-gamma-D-glutamyl-L-lysyl-D-alanyl-D-alanine + UMP  (cytosol)
   Genes: mraY

4. UDP-N-acetylglucosamine-N-acetylmuramyl-(pentapeptide)pyrophosphoryl-undecaprenol N-acetylglucosamine transferase (UAGPT2), EC 2.4.1.227
   Undecaprenyl-diphospho-N-acetylmuramoyl-L-alanyl-gamma-D-glutamyl-L-lysyl-D-alanyl-D-alanine + UDP-N-acetyl-D-glucosamine -> H+ + Undecaprenyl-diphospho-N-acetylmuramoyl-(N-acetylglucosamine)-L-alanyl-gamma-D-glutamyl-L-lysyl-D-alanyl-D-alanine + UDP  (cytosol)
   Genes: TM0232

5. Glutamine synthetase (uaaGgla) (GLNSP2), EC 6.3.1.2, 6.3.5.-
   ATP + Ammonium + Undecaprenyl-diphospho-N-acetylmuramoyl-(N-acetylglucosamine)-L-alanyl-gamma-D-glutamyl-L-lysyl-D-alanyl-D-alanine -> ADP + H+ + Phosphate + Undecaprenyl-diphospho-N-acetylmuramoyl-(N-acetylglucosamine)-L-alanyl-D-isoglutaminyl-L-lysyl-D-alanyl-D-alanine  (cytosol)
   Genes: TM0943

6. Peptidoglycan subunit synthesis (PPTGS_TM)
   Undecaprenyl-diphospho-N-acetylmuramoyl-(N-acetylglucosamine)-L-alanyl-gamma-D-glutamyl-L-lysyl-D-alanyl-D-alanine -> H+ + Peptidoglycan subunit of Thermotoga maritima + Undecaprenyl diphosphate  (cytosol)

7. Undecaprenyl-diphosphatase (UDCPDP)
   H2O + Undecaprenyl diphosphate -> H+ + Phosphate + Undecaprenyl phosphate  (cytosol)

8. UDP-N-acetylglucosamine 1-carboxyvinyltransferase (UAGCVT), EC 2.5.1.7
   Phosphoenolpyruvate + UDP-N-acetyl-D-glucosamine <-> Phosphate + UDP-N-acetyl-3-O-(1-carboxyvinyl)-D-glucosamine  (cytosol)
   Genes: TM0108

9. UDP-N-acetylenolpyruvoylglucosamine reductase (UAPGR), EC 1.3.1.98
   H+ + NADPH + UDP-N-acetyl-3-O-(1-carboxyvinyl)-D-glucosamine -> NADP+ + UDP-N-acetylmuramate  (cytosol)
   Genes: murB

10. UDP-N-acetylmuramoyl-L-alanine synthetase (UAMAS), EC 6.3.2.8
   L-Alanine + ATP + UDP-N-acetylmuramate -> ADP + H+ + Phosphate + UDP-N-acetylmuramoyl-L-alanine  (cytosol)
   Genes: TM0231

11. UDP-N-acetylmuramoyl-L-alanyl-D-glutamate synthetase (UAMAGS), EC 6.3.2.9
   ATP + D-Glutamate + UDP-N-acetylmuramoyl-L-alanine -> ADP + H+ + Phosphate + UDP-N-acetylmuramoyl-L-alanyl-D-glutamate  (cytosol)
   Genes: TM0234

12. UDP-N-acetylmuramoyl-L-alanyl-D-glutamyl-L-lysine synthetase (gamma-glutamate) (UAAGLS2), EC 6.3.2.7
   ATP + L-Lysine + UDP-N-acetylmuramoyl-L-alanyl-D-glutamate -> ADP + H+ + Phosphate + UDP-N-acetylmuramoyl-L-alanyl-gamma-D-glutamyl-L-lysine  (cytosol)
   Genes: TM0237